sbicolor_plastidial_model_noOrganellar_duplicated (samseaver/omic_amn_mm): Glyoxylate and dicarboxylate metabolism
Organism: an organism or community that the file does not name
4 reactions and 5 genes.
The model file names no subsystems; reactions are grouped by the subsystem or pathway that their identifiers have in BiGG, VMH, KEGG or MetaCyc, so a group may be only a fragment of its pathway.

1. D-Ribulose 1,5-bisphosphate carboxy-lyase (dimerizing) (rxn02251_d0), EC 4.1.1.-, 4.1.1.39
   O2 + D-Ribulose 1,5-bisphosphate → 2 H+ + 3-Phosphoglycerate + 2-Phosphoglycolate  (d0)
   Genes: Sobic.005G042000

2. 2-Phosphoglycolate phosphohydrolase (rxn00980_d0_f), EC 3.1.3.18
   2-Phosphoglycolate + H2O → Phosphate + Glycolate  (d0)
   Genes: Sobic.001G007000

3. (S)-2-Hydroxy-acid:oxygen 2-oxidoreductase (rxn00333_d0), EC 1.1.3.15
   Glycolate + O2 → H2O2 + Glyoxalate  (d0)
   Genes: Sobic.006G220500 or Sobic.002G036000 or Sobic.001G065600

4. 2-Phosphoglycolate phosphohydrolase (rxn00980_d0_r), EC 3.1.3.18
   Phosphate + Glycolate → 2-Phosphoglycolate + H2O  (d0)

Genes: Sobic.006G220500, Sobic.002G036000, Sobic.001G065600, Sobic.001G007000, Sobic.005G042000